Gut microbiome atlas model msp_0381: Butanoate metabolism
Organism: Alistipes senegalensis (metagenomic species pangenome msp_0381)
10 reactions.
The model file names no subsystems; reactions are grouped by the subsystem or pathway that their identifiers have in BiGG, VMH, KEGG or MetaCyc, so a group may be only a fragment of its pathway.

reaction | equation | compartment | EC | gene rule | PMID
rxn00871: Butanoyl-CoA:orthophosphate butanoyltransferase | Phosphate + H+ + Butyryl-CoA ⇌ CoA + Butanoylphosphate | cytosol | 2.3.1.19 | - | -
rxn01236: ATP:butyrate 1-phosphotransferase | ADP + Butanoylphosphate → ATP + H+ + Butyrate | cytosol | 2.7.2.7 | - | -
rxn01201: 4-Hydroxybutanoate:NAD+ oxidoreductase | NADH + H+ + 4-Oxobutanoate → NAD + 4-Hydroxybutanoate | cytosol | 1.1.1.61 | - | -
rxn03641: acetyl-CoA: 4-hydroxybutanoate CoA transferase | Acetyl-CoA + 4-Hydroxybutanoate ⇌ Acetate + 4-Hydroxybutyryl-CoA | cytosol | 2.8.3.- | - | -
rxn00875: Butanoyl-CoA:acetate CoA-transferase | Acetate + Butyryl-CoA → Acetyl-CoA + Butyrate | cytosol | 2.8.3.8 | - | -
rxn03642: 4-hydroxybutyryl-CoA dehydratase | 4-Hydroxybutyryl-CoA ⇌ H2O + 3-Butenoyl-CoA | cytosol | 4.2.1.120 | - | -
rxn02171: Vinylacetyl-CoA delta3-delta2-isomerase | 3-Butenoyl-CoA ⇌ Crotonyl-CoA | cytosol | 5.3.3.3 | - | -
rxn01686: (S,S)-Butane-2,3-diol:NAD+ oxidoreductase | NADH + H+ + ACTN → NAD + (S,S)-2,3-Butanediol | cytosol | 1.1.1.76 | - | -
rxn02527 | NADH + H+ + Butanal → NAD + n-Butanol | cytosol | 1.1.1.- | - | -
rxn02528 | NADPH + H+ + Butanal ⇌ NADP + n-Butanol | cytosol | 1.1.1.- | - | -